# Cardiolipin Biosynthesis CL(a-13:0/i-24:0/a-15:0/a-17:0)[rac] (SMP0586154)

Organism: Bos taurus
Category: Metabolite Pathway / Metabolic
Propagated by homology from SMP0493247

## Summary
Cardiolipin (CL) is an important component of the inner mitochondrial membrane where it constitutes about 20% of the total lipid composition. It is essential for the optimal function of numerous enzymes that are involved in mitochondrial energy metabolism (Wikipedia). Cardiolipin biosynthesis occurs mainly in the mitochondria, but there also exists an alternative synthesis route for CDP-diacylglycerol that takes place in the endoplasmic reticulum. This second route may supplement this pathway. All membrane-localized enzymes are coloured dark green in the image. First, dihydroxyacetone phosphate (or glycerone phosphate) from glycolysis is used by the cytosolic enzyme glycerol-3-phosphate dehydrogenase [NAD(+)] to synthesize sn-glycerol 3-phosphate. Second, the mitochondrial outer membrane enzyme glycerol-3-phosphate acyltransferase esterifies an acyl-group to the sn-1 position of sn-glycerol 3-phosphate to form 1-acyl-sn-glycerol 3-phosphate (lysophosphatidic acid or LPA). Third, the enzyme 1-acyl-sn-glycerol-3-phosphate acyltransferase converts LPA into phosphatidic acid (PA or 1,2-diacyl-sn-glycerol 3-phosphate) by esterifying an acyl-group to the sn-2 position of the glycerol backbone. PA is then transferred to the inner mitochondrial membrane to continue cardiolipin synthesis. Fourth, magnesium-dependent phosphatidate cytidylyltransferase catalyzes the conversion of PA into CDP-diacylglycerol. Fifth, CDP-diacylglycerol--glycerol-3-phosphate 3-phosphatidyltransferase synthesizes phosphatidylglycerophosphate (PGP). Sixth, phosphatidylglycerophosphatase and protein-tyrosine phosphatase dephosphorylates PGP to form phosphatidylglycerol (PG). Last, cardiolipin synthase catalyzes the synthesis of cardiolipin by transferring a phosphatidyl group from a second CDP-diacylglycerol to PG. It requires a divalent metal cation cofactor.

## Proteins
Glycerol-3-phosphate dehydrogenase [NAD(+)], cytoplasmic (GPD1, Q5EA88); Glycerol-3-phosphate dehydrogenase [NAD(+)], cytoplasmic (GPD1, Q2HJE6); Phosphatidate cytidylyltransferase 2 (CDS2, A0JNC1); CDP-diacylglycerol--glycerol-3-phosphate 3-phosphatidyltransferase, mitochondrial (PGS1, Q2KJ28); Glycerol-3-phosphate acyltransferase; 1-Acyl-sn-glycerol-3-phosphate acyltransferase epsilon; Phosphatidylglycerophosphatase and protein-tyrosine phosphatase 1; Cardiolipin synthase

## Genes in the diagram
GPAM, AGPAT4, PTPMT1, CRLS1

## Metabolites
Anteisotridecanoyl-CoA; CDP-DG(a-13:0/i-24:0); CDP-DG(a-15:0/a-17:0); Coenzyme A; Cytidine monophosphate; Cytidine triphosphate; Dihydroxyacetone phosphate; Glycerol 3-phosphate; Hydrogen Ion; Isotetracosanoyl-CoA; LysoPA(a-13:0/0:0); NAD; NADH; PA(a-13:0/i-24:0); PG(16:0/16:0); PGP(a-13:0/i-24:0); Phosphate; Pyrophosphate; Water

## Reactions among these elements
1. Dihydroxyacetone phosphate + NADH => Glycerol 3-phosphate + NAD; catalyst: Glycerol-3-phosphate dehydrogenase [NAD(+)], cytoplasmic (GPD1)
2. Anteisotridecanoyl-CoA + Glycerol 3-phosphate => Coenzyme A + LysoPA(a-13:0/0:0); catalyst: Glycerol-3-phosphate acyltransferase
3. LysoPA(a-13:0/0:0) + Isotetracosanoyl-CoA => PA(a-13:0/i-24:0) + Coenzyme A; catalyst: 1-Acyl-sn-glycerol-3-phosphate acyltransferase epsilon
4. Cytidine triphosphate + PA(a-13:0/i-24:0) => Pyrophosphate + CDP-DG(a-13:0/i-24:0); catalyst: Phosphatidate cytidylyltransferase 2
5. CDP-DG(a-13:0/i-24:0) + Glycerol 3-phosphate => PGP(a-13:0/i-24:0) + Cytidine monophosphate; catalyst: CDP-diacylglycerol--glycerol-3-phosphate 3-phosphatidyltransferase, mitochondrial

## References
PMID 16305752, PMID 16276094, PMID 19393038